# Cardiolipin Biosynthesis CL(12:0/i-13:0/i-16:0/i-22:0) (SMP0267838)

Organism: Mus musculus
Category: Metabolite Pathway / Metabolic

## Reactions among these elements
1. Dihydroxyacetone phosphate + NADH => Glycerol 3-phosphate + NAD; enzyme: Glycerol-3-phosphate dehydrogenase [NAD(+)], cytoplasmic (Gpd1)
2. Lauroyl-CoA + Glycerol 3-phosphate => Coenzyme A + LysoPA(12:0/0:0); enzyme: Glycerol-3-phosphate acyltransferase (Gpam), glycerol-3-phosphate acyltransferase

## Proteins
Glycerol-3-phosphate dehydrogenase [NAD(+)], cytoplasmic (Gpd1, P13707); Glycerol-3-phosphate dehydrogenase [NAD(+)], cytoplasmic (Gpd1, Q5DTS5); 1-Acyl-sn-glycerol-3-phosphate acyltransferase epsilon (Agpat5, Q9D1E8); 1-acyl-sn-glycerol-3-phosphate acyltransferase epsilon (Agpat5, Q8CGN6); Phosphatidate cytidylyltransferase 2 (Cds2, Q99L43); Phosphatidate cytidylyltransferase 2 (Cds2, Q6NSU1); CDP-diacylglycerol--glycerol-3-phosphate 3-phosphatidyltransferase, mitochondrial (Pgs1, Q8BHF7); CDP-diacylglycerol--glycerol-3-phosphate 3-phosphatidyltransferase, mitochondrial (Pgs1, Q8R4R7); Phosphatidylglycerophosphatase and protein-tyrosine phosphatase 1 (Ptpmt1, Q66GT5); Phosphatidylglycerophosphatase and protein-tyrosine phosphatase 1 (Ptpmt1, Q9D622); Glycerol-3-phosphate acyltransferase; Cardiolipin synthase

## Genes in the diagram
Gpam, Crls1

## Metabolites
CDP-DG(i-16:0/i-22:0); Coenzyme A; Cytidine monophosphate; Cytidine triphosphate; Dihydroxyacetone phosphate; Glycerol 3-phosphate; Hydrogen Ion; Isotridecanoyl-CoA; Lauroyl-CoA; LysoPA(12:0/0:0); NAD; NADH; PG(16:0/16:0); Phosphate; Pyrophosphate; Water

## Description
Cardiolipin (CL) is an important component of the inner mitochondrial membrane where it constitutes about 20% of the total lipid composition. It is essential for the optimal function of numerous enzymes that are involved in mitochondrial energy metabolism (Wikipedia). Cardiolipin biosynthesis occurs mainly in the mitochondria, but there also exists an alternative synthesis route for CDP-diacylglycerol that takes place in the endoplasmic reticulum. This second route may supplement this pathway. All membrane-localized enzymes are coloured dark green in the image. First, dihydroxyacetone phosphate (or glycerone phosphate) from glycolysis is used by the cytosolic enzyme glycerol-3-phosphate dehydrogenase [NAD(+)] to synthesize sn-glycerol 3-phosphate. Second, the mitochondrial outer membrane enzyme glycerol-3-phosphate acyltransferase esterifies an acyl-group to the sn-1 position of sn-glycerol 3-phosphate to form 1-acyl-sn-glycerol 3-phosphate (lysophosphatidic acid or LPA). Third, the enzyme 1-acyl-sn-glycerol-3-phosphate acyltransferase converts LPA into phosphatidic acid (PA or 1,2-diacyl-sn-glycerol 3-phosphate) by esterifying an acyl-group to the sn-2 position of the glycerol backbone. PA is then transferred to the inner mitochondrial membrane to continue cardiolipin synthesis. Fourth, magnesium-dependent phosphatidate cytidylyltransferase catalyzes the conversion of PA into CDP-diacylglycerol. Fifth, CDP-diacylglycerol--glycerol-3-phosphate 3-phosphatidyltransferase synthesizes phosphatidylglycerophosphate (PGP). Sixth, phosphatidylglycerophosphatase and protein-tyrosine phosphatase dephosphorylates PGP to form phosphatidylglycerol (PG). Last, cardiolipin synthase catalyzes the synthesis of cardiolipin by transferring a phosphatidyl group from a second CDP-diacylglycerol to PG. It requires a divalent metal cation cofactor.

## References
PMID 3027100, PMID 3755721, PMID 3015943, PMID 1721057, PMID 16682971, PMID 16141072